Alanine and aspartate metabolism in Escherichia coli KTE191
Subsystem of AGORA2 Escherichia coli KTE191, a genome-scale metabolic model of Escherichia coli KTE191, version 2.01. It holds 12 reactions and 19 genes.

1. Alanine Racemase (ALAR), EC 5.1.1.1
   L-alanine ⇌ D-alanine  (cytosol)
   Genes: 1181737.3.1900.peg or 1181737.3.5000.peg

2. D-alanine--D-alanine ligase (EC 6.3.2.4) (ALAALA)
   2 D-alanine + ATP → ADP + D-Alanyl-D-alanine + H+ + phosphate  (cytosol)

3. D-Amino acid dehydrogenase (DAAD), EC 1.4.99.1
   D-alanine + FAD + H2O → FADH2 + Ammonium + Pyruvate  (cytosol)
   Genes: WP_001266908.1 or A13S_RS15430

4. N-Acetyl-L-Aspartate Amidohydrolase (NACASPAH), EC 3.5.1.15
   N-acetyl-L-aspartate(2-) + H2O → Acetate + L-aspartate  (cytosol)
   Genes: A13S_RS13040

5. Argininosuccinate Synthase (ARGSS), EC 6.3.4.5
   L-aspartate + ATP + L-citrulline → AMP + N(omega)-(L-Arginino)succinate + H+ + Diphosphate  (cytosol)
   Genes: 1181737.3.3988_23.peg

6. Argininosuccinate Lyase (ARGSL), EC 4.3.2.1
   N(omega)-(L-Arginino)succinate ⇌ L-arginine + Fumarate  (cytosol)
   Genes: 1181737.3.1802_25.peg or 1181737.3.4899_26.peg

7. Asparagine Synthase (Glutamine-Hydrolysing) (ASNS1), EC 6.3.5.4
   L-aspartate + ATP + L-glutamine + H2O → AMP + L-asparagine + L-glutamate + H+ + Diphosphate  (cytosol)
   Genes: 1181737.3.1179_11.peg

8. L Aspartate ammonia ligase ADP forming (ASPNH4L)
   L-aspartate + ATP + Ammonium ⇌ ADP + L-asparagine + H+ + phosphate  (cytosol)
   Genes: A13S_RS06640

9. L-Asparagine Amidohydrolase / Cyanoamino Acid Metabolism / Nitrogen Metabolism Ec:3.5.1.1 Ec:3.5.1.38 (r0127)
   L-asparagine + H2O → L-aspartate + Ammonium  (cytosol)
   Genes: 1181737.3.2416_16.peg or 1181737.3.3687_15.peg

10. asparagine synthetase (ASNS2), EC 6.3.1.1
   L-aspartate + ATP + Ammonium → AMP + L-asparagine + H+ + Diphosphate  (cytosol)
   Genes: 1181737.3.4669.peg

11. L-aspartase (ASPT), EC 4.3.1.1
   L-aspartate → Fumarate + Ammonium  (cytosol)
   Genes: WP_000069437.1 or A13S_RS23705

12. Aspartate Transaminase (ASPTA), EC 2.6.1.1
   2-Oxoglutarate + L-aspartate ⇌ L-glutamate + Oxaloacetate  (cytosol)
   Genes: 1181737.3.1486.peg or 1181737.3.1583.peg or 1181737.3.361.peg or 1181737.3.434.peg

Genes: 1181737.3.1900.peg, 1181737.3.5000.peg, 1181737.3.1802_25.peg, 1181737.3.4899_26.peg, 1181737.3.3988_23.peg, 1181737.3.1179_11.peg, 1181737.3.4669.peg, A13S_RS06640, WP_000069437.1, A13S_RS23705, 1181737.3.1486.peg, 1181737.3.1583.peg, 1181737.3.361.peg, 1181737.3.434.peg, WP_001266908.1, A13S_RS15430, A13S_RS13040, 1181737.3.2416_16.peg, 1181737.3.3687_15.peg